Metabolic pathways - Cariama cristata (Red-legged seriema) (part 2 of 11)
KEGG pathway ccri01100
Organism: Cariama cristata (Red-legged seriema) (Eukaryotes > Animals > Birds > Cariamiformes)
Projected from a reference pathway through KEGG orthologs, so not all of it need apply to this organism.

Deoxyribonucleotide biosynthesis, ADP/GDP/CDP/UDP => dATP/dGTP/dCTP/dUTP (module M00053, complete in this genome):
4) dGDP <=> dGTP. ATP + dGDP <=> ADP + dGTP (R01857, EC 2.7.4.6). Catalysed by nucleoside-diphosphate kinase: 104154874, NME3, 104165285, NME7; adenylate/nucleoside-diphosphate kinase: AK9.
5) New starting compound: CDP <=> dCDP. dCDP + Thioredoxin disulfide + H2O <=> Thioredoxin + CDP (R02024, EC 1.17.4.1). Catalysed by ribonucleoside-diphosphate reductase subunit M1: RRM1; ribonucleoside-diphosphate reductase subunit M2: 104159703, 104169054.
6) dCDP <=> dCTP. ATP + dCDP <=> ADP + dCTP (R02326, EC 2.7.4.6). Catalysed by nucleoside-diphosphate kinase: 104154874, NME3, 104165285, NME7; adenylate/nucleoside-diphosphate kinase: AK9.
7) New starting compound: UDP <=> dUDP. dUDP + Thioredoxin disulfide + H2O <=> Thioredoxin + UDP (R02018, EC 1.17.4.1). Catalysed by ribonucleoside-diphosphate reductase subunit M1: RRM1; ribonucleoside-diphosphate reductase subunit M2: 104159703, 104169054.
8) dUDP <=> dUTP. ATP + dUDP <=> ADP + dUTP (R02331, EC 2.7.4.6). Catalysed by nucleoside-diphosphate kinase: 104154874, NME3, 104165285, NME7; adenylate/nucleoside-diphosphate kinase: AK9.

Ubiquinone biosynthesis, eukaryotes, 4-hydroxybenzoate + polyprenyl-PP => ubiquinone (module M00128, complete in this genome):
1) 4-Hydroxybenzoate + all-trans-Polyprenyl diphosphate <=> 4-Hydroxy-3-polyprenylbenzoate. all-trans-Polyprenyl diphosphate + 4-Hydroxybenzoate <=> 4-Hydroxy-3-polyprenylbenzoate + Diphosphate (R05000, EC 2.5.1.39). Catalysed by 4-hydroxybenzoate polyprenyltransferase: COQ2 (104159853).
2) 4-Hydroxy-3-polyprenylbenzoate <=> 3,4-Dihydroxy-5-polyprenylbenzoate. 4-Hydroxy-3-polyprenylbenzoate + 2 Reduced [2Fe-2S] ferredoxin + Oxygen + 2 H+ <=> 3,4-Dihydroxy-5-polyprenylbenzoate + 2 Oxidized [2Fe-2S] ferredoxin + H2O (R08770, EC 1.14.15.45). Catalysed by 4-hydroxy-3-polyprenylbenzoate 5-hydroxylase / 2-methoxy-6-polyprenylphenol 4-hydroxylase: COQ6 (104159498).
3) 3,4-Dihydroxy-5-polyprenylbenzoate <=> 3-Methoxy-4-hydroxy-5-polyprenylbenzoate. 3,4-Dihydroxy-5-polyprenylbenzoate + S-Adenosyl-L-methionine <=> 3-Methoxy-4-hydroxy-5-polyprenylbenzoate + S-Adenosyl-L-homocysteine (R08771, EC 2.1.1.114). Catalysed by polyprenyldihydroxybenzoate methyltransferase / 3-demethylubiquinol 3-O-methyltransferase: COQ3 (104155864).
4) 3-Methoxy-4-hydroxy-5-polyprenylbenzoate <=> 2-Polyprenyl-6-methoxyphenol. 3-Methoxy-4-hydroxy-5-polyprenylbenzoate <=> 2-Polyprenyl-6-methoxyphenol + CO2 (R08772, EC 4.1.1.130). Catalysed by 4-hydroxy-3-methoxy-5-polyprenylbenzoate decarboxylase: COQ4 (104154571).
5) 2-Polyprenyl-6-methoxyphenol <=> 2-Methoxy-6-all-trans-polyprenyl-1,4-benzoquinol. 2-Polyprenyl-6-methoxyphenol + 2 Reduced [2Fe-2S] ferredoxin + Oxygen + 2 H+ <=> 2-Methoxy-6-all-trans-polyprenyl-1,4-benzoquinol + 2 Oxidized [2Fe-2S] ferredoxin + H2O (R13426, EC 1.14.15.46). Catalysed by 4-hydroxy-3-polyprenylbenzoate 5-hydroxylase / 2-methoxy-6-polyprenylphenol 4-hydroxylase: COQ6.
6) 2-Methoxy-6-all-trans-polyprenyl-1,4-benzoquinol <=> 5-Methoxy-2-methyl-3-(all-trans-polyprenyl)benzene-1,4-diol. S-Adenosyl-L-methionine + 2-Methoxy-6-all-trans-polyprenyl-1,4-benzoquinol <=> S-Adenosyl-L-homocysteine + 5-Methoxy-2-methyl-3-(all-trans-polyprenyl)benzene-1,4-diol (R09737, EC 2.1.1.201). Catalysed by 2-methoxy-6-polyprenyl-1,4-benzoquinol methylase: COQ5 (104167674).
7) 5-Methoxy-2-methyl-3-(all-trans-polyprenyl)benzene-1,4-diol => 2-Polyprenyl-3-methyl-6-methoxy-1,4-benzoquinone. Reaction R13456. No gene is listed for this step.
8) 2-Polyprenyl-3-methyl-6-methoxy-1,4-benzoquinone <=> 2-Polyprenyl-3-methyl-5-hydroxy-6-methoxy-1,4-benzoquinone. 2-Polyprenyl-3-methyl-6-methoxy-1,4-benzoquinone + NADH + Oxygen <=> 2-Polyprenyl-3-methyl-5-hydroxy-6-methoxy-1,4-benzoquinone + NAD+ + H2O (R13408, EC 1.14.13.253). Catalysed by 3-demethoxyubiquinone 3-hydroxylase (NADH): COQ7 (104156227).
9) 2-Polyprenyl-3-methyl-5-hydroxy-6-methoxy-1,4-benzoquinone <=> Ubiquinone. 2-Polyprenyl-3-methyl-5-hydroxy-6-methoxy-1,4-benzoquinone + S-Adenosyl-L-methionine <=> Ubiquinone + S-Adenosyl-L-homocysteine (R08781, EC 2.1.1.64). Catalysed by polyprenyldihydroxybenzoate methyltransferase / 3-demethylubiquinol 3-O-methyltransferase: COQ3.

Steroid hormone biosynthesis, cholesterol => pregnenolone => progesterone (module M00107, complete in this genome):
1) Cholesterol <=> 20alpha-Hydroxycholesterol. Cholesterol + Oxygen + 2 H+ + 2 Reduced adrenal ferredoxin <=> 20alpha-Hydroxycholesterol + H2O + 2 Oxidized adrenal ferredoxin (R01454, EC 1.14.15.6). Catalysed by cholesterol monooxygenase (side-chain-cleaving): 104156830.
2) 20alpha-Hydroxycholesterol <=> 20alpha,22beta-Dihydroxycholesterol. 20alpha-Hydroxycholesterol + Oxygen + 2 Reduced adrenal ferredoxin + 2 H+ <=> 20alpha,22beta-Dihydroxycholesterol + H2O + 2 Oxidized adrenal ferredoxin (R04854, EC 1.14.15.6). Catalysed by cholesterol monooxygenase (side-chain-cleaving): 104156830.
3) From the substrate of step 1: Cholesterol <=> 22(R)-Hydroxycholesterol. Cholesterol + Oxygen + 2 Reduced adrenal ferredoxin + 2 H+ <=> 22(R)-Hydroxycholesterol + H2O + 2 Oxidized adrenal ferredoxin (R02723, EC 1.14.15.6). Catalysed by cholesterol monooxygenase (side-chain-cleaving): 104156830.
4) 22(R)-Hydroxycholesterol <=> 20alpha,22beta-Dihydroxycholesterol. 22(R)-Hydroxycholesterol + Oxygen + 2 Reduced adrenal ferredoxin + 2 H+ <=> 20alpha,22beta-Dihydroxycholesterol + H2O + 2 Oxidized adrenal ferredoxin (R04855, EC 1.14.15.6). Catalysed by cholesterol monooxygenase (side-chain-cleaving): 104156830.
5) 20alpha,22beta-Dihydroxycholesterol <=> Pregnenolone. 20alpha,22beta-Dihydroxycholesterol + Oxygen + 2 Reduced adrenal ferredoxin + 2 H+ <=> 4-Methylpentanal + Pregnenolone + 2 H2O + 2 Oxidized adrenal ferredoxin (R03933, EC 1.14.15.6). Catalysed by cholesterol monooxygenase (side-chain-cleaving): 104156830.
6) Pregnenolone <=> Progesterone. Pregnenolone + NAD+ <=> Progesterone + NADH + H+ (R02216, EC 1.1.1.145, 5.3.3.1). Catalysed by 3beta-hydroxy-Delta5-steroid dehydrogenase / steroid Delta-isomerase: 104162430.

C19/C18-Steroid hormone biosynthesis, pregnenolone => androstenedione => estrone (module M00110, complete in this genome):
1) Pregnenolone <=> 17alpha-Hydroxypregnenolone. Pregnenolone + [Reduced NADPH---hemoprotein reductase] + Oxygen <=> 17alpha-Hydroxypregnenolone + [Oxidized NADPH---hemoprotein reductase] + H2O (R03783, EC 1.14.14.19). Catalysed by steroid 17alpha-monooxygenase / 17alpha-hydroxyprogesterone deacetylase: 104161242.
2) 17alpha-Hydroxypregnenolone <=> Dehydroepiandrosterone. 17alpha-Hydroxypregnenolone + [Reduced NADPH---hemoprotein reductase] + Oxygen <=> Dehydroepiandrosterone + Acetate + [Oxidized NADPH---hemoprotein reductase] + H2O (R08517, EC 1.14.14.32). Catalysed by steroid 17alpha-monooxygenase / 17alpha-hydroxyprogesterone deacetylase: 104161242.
3) Dehydroepiandrosterone <=> Androstenedione. Dehydroepiandrosterone + NAD+ <=> Androstenedione + NADH + H+ (R01837, EC 1.1.1.145, 5.3.3.1). Catalysed by 3beta-hydroxy-Delta5-steroid dehydrogenase / steroid Delta-isomerase: 104162430.
4) Androstenedione <=> 19-Hydroxyandrost-4-ene-3,17-dione. Androstenedione + [Reduced NADPH---hemoprotein reductase] + Oxygen <=> 19-Hydroxyandrost-4-ene-3,17-dione + [Oxidized NADPH---hemoprotein reductase] + H2O (R01840, EC 1.14.14.14). Catalysed by aromatase: 104155487.
5) 19-Hydroxyandrost-4-ene-3,17-dione <=> 19-Oxoandrost-4-ene-3,17-dione. 19-Hydroxyandrost-4-ene-3,17-dione + [Reduced NADPH---hemoprotein reductase] + Oxygen <=> 19-Oxoandrost-4-ene-3,17-dione + [Oxidized NADPH---hemoprotein reductase] + 2 H2O (R04759, EC 1.14.14.14). Catalysed by aromatase: 104155487.
6) 19-Oxoandrost-4-ene-3,17-dione <=> Estrone. 19-Oxoandrost-4-ene-3,17-dione + Oxygen + [Reduced NADPH---hemoprotein reductase] <=> Estrone + Formate + [Oxidized NADPH---hemoprotein reductase] + H2O (R02351, EC 1.14.14.14). Catalysed by aromatase: 104155487.

Pyrimidine degradation, uracil => beta-alanine, thymine => 3-aminoisobutanoate (module M00046, complete in this genome):
1) Uracil <=> 5,6-Dihydrouracil. 5,6-Dihydrouracil + NADP+ <=> Uracil + NADPH + H+ (R00978, EC 1.3.1.2). Catalysed by dihydropyrimidine dehydrogenase (NADP+): DPYD (104159053).
2) 5,6-Dihydrouracil <=> 3-Ureidopropionate. 5,6-Dihydrouracil + H2O <=> 3-Ureidopropionate (R02269, EC 3.5.2.2). Catalysed by dihydropyrimidinase: DPYS (104167343).
3) 3-Ureidopropionate <=> beta-Alanine. 3-Ureidopropionate + H2O <=> beta-Alanine + CO2 + Ammonia (R00905, EC 3.5.1.6). Catalysed by beta-ureidopropionase: UPB1 (104157952).
4) New starting compound: Thymine <=> (R)-5,6-Dihydrothymine. (R)-5,6-Dihydrothymine + NADP+ <=> Thymine + NADPH + H+ (R01415, EC 1.3.1.2). Catalysed by dihydropyrimidine dehydrogenase (NADP+): DPYD.
5) (R)-5,6-Dihydrothymine <=> (R)-3-Ureidoisobutyrate. (R)-5,6-Dihydrothymine + H2O <=> (R)-3-Ureidoisobutyrate (R03055, EC 3.5.2.2). Catalysed by dihydropyrimidinase: DPYS.
6) (R)-3-Ureidoisobutyrate <=> (R)-3-Amino-2-methylpropanoate. (R)-3-Ureidoisobutyrate + H2O <=> (R)-3-Amino-2-methylpropanoate + CO2 + Ammonia (R04666, EC 3.5.1.6). Catalysed by beta-ureidopropionase: UPB1.

Tyrosine degradation, tyrosine => homogentisate (module M00044, complete in this genome):
1) L-Tyrosine <=> 3-(4-Hydroxyphenyl)pyruvate. L-Tyrosine + 2-Oxoglutarate <=> 3-(4-Hydroxyphenyl)pyruvate + L-Glutamate (R00734, EC 2.6.1.1, 2.6.1.5). Catalysed by tyrosine aminotransferase: TAT (104165475); aspartate aminotransferase, cytoplasmic: GOT1 (104167961); aspartate aminotransferase, mitochondrial: GOT2 (104155560). Alternatively: L-Tyrosine + H2O + Oxygen <=> 3-(4-Hydroxyphenyl)pyruvate + Ammonia + Hydrogen peroxide (R00729, EC 1.4.3.2). Catalysed by L-amino-acid oxidase: IL4I1 (104167352).
2) 3-(4-Hydroxyphenyl)pyruvate <=> Homogentisate. 3-(4-Hydroxyphenyl)pyruvate + Oxygen <=> Homogentisate + CO2 (R02521, EC 1.13.11.27). Catalysed by 4-hydroxyphenylpyruvate dioxygenase: HPD (104167026).
3) Homogentisate <=> 4-Maleylacetoacetate. Homogentisate + Oxygen <=> 4-Maleylacetoacetate (R02519, EC 1.13.11.5). Catalysed by homogentisate 1,2-dioxygenase: HGD (104163139).
4) 4-Maleylacetoacetate <=> 4-Fumarylacetoacetate (R03181, EC 5.2.1.2). Catalysed by maleylacetoacetate isomerase: GSTZ1 (104162319).
5) 4-Fumarylacetoacetate <=> Acetoacetate + Fumarate. Acetoacetate + Fumarate <=> 4-Fumarylacetoacetate + H2O (R01364, EC 3.7.1.2). Catalysed by fumarylacetoacetase: FAH (104166703).

Citrate cycle, second carbon oxidation, 2-oxoglutarate => oxaloacetate (module M00011, complete in this genome):
1) 2-Oxoglutarate + Enzyme N6-(lipoyl)lysine => [Dihydrolipoyllysine-residue succinyltransferase] S-succinyldihydrolipoyllysine. 2-Oxoglutarate + Thiamin diphosphate <=> 3-Carboxy-1-hydroxypropyl-ThPP + CO2 (R00621, EC 1.2.4.2). Catalysed by 2-oxoglutarate dehydrogenase E1 component: 104157385. Then: 3-Carboxy-1-hydroxypropyl-ThPP + Enzyme N6-(lipoyl)lysine <=> [Dihydrolipoyllysine-residue succinyltransferase] S-succinyldihydrolipoyllysine + Thiamin diphosphate (R03316, EC 1.2.4.2). Catalysed by 2-oxoglutarate dehydrogenase E1 component: 104157385. Alternatively: 2-Oxoglutarate + Enzyme N6-(lipoyl)lysine <=> [Dihydrolipoyllysine-residue succinyltransferase] S-succinyldihydrolipoyllysine + CO2 (R01700, EC 1.2.4.2). Catalysed by 2-oxoglutarate dehydrogenase E1 component: 104157385.
2) [Dihydrolipoyllysine-residue succinyltransferase] S-succinyldihydrolipoyllysine => Succinyl-CoA + Enzyme N6-(dihydrolipoyl)lysine. Succinyl-CoA + Enzyme N6-(dihydrolipoyl)lysine <=> CoA + [Dihydrolipoyllysine-residue succinyltransferase] S-succinyldihydrolipoyllysine (R02570, EC 2.3.1.61). Catalysed by 2-oxoglutarate dehydrogenase E2 component (dihydrolipoamide succinyltransferase): DLST (104167381).
3) Enzyme N6-(dihydrolipoyl)lysine <=> Enzyme N6-(lipoyl)lysine. Enzyme N6-(dihydrolipoyl)lysine + NAD+ <=> Enzyme N6-(lipoyl)lysine + NADH + H+ (R07618, EC 1.8.1.4). Catalysed by dihydrolipoyl dehydrogenase: DLD (104155945).
4) Succinyl-CoA <=> Succinate. GTP + Succinate + CoA <=> GDP + Orthophosphate + Succinyl-CoA (R00432, EC 6.2.1.4). Catalysed by succinyl-CoA synthetase alpha subunit: 104165914; succinyl-CoA synthetase beta subunit: SUCLG2 (104165096). Alternatively: ITP + Succinate + CoA <=> IDP + Orthophosphate + Succinyl-CoA (R00727, EC 6.2.1.4). Catalysed by succinyl-CoA synthetase alpha subunit: 104165914; succinyl-CoA synthetase beta subunit: SUCLG2.
5) Succinate <=> Fumarate. Quinone + Succinate <=> Hydroquinone + Fumarate (R02164, EC 1.3.5.1). Catalysed by succinate dehydrogenase (ubiquinone) flavoprotein subunit: SDHA (104155241); succinate dehydrogenase (ubiquinone) iron-sulfur subunit: SDHB (104157646); succinate dehydrogenase (ubiquinone) cytochrome b560 subunit: SDHC (104161608); succinate dehydrogenase (ubiquinone) membrane anchor subunit: SDHD (104156138).
6) Fumarate <=> (S)-Malate. (S)-Malate <=> Fumarate + H2O (R01082, EC 4.2.1.2). Catalysed by fumarate hydratase, class II: FH (104155793).
7) (S)-Malate <=> Oxaloacetate. (S)-Malate + NAD+ <=> Oxaloacetate + NADH + H+ (R00342, EC 1.1.1.37). Catalysed by malate dehydrogenase: MDH1 (104157842); malate dehydrogenase: MDH2 (104160969).

Tetrahydrobiopterin biosynthesis, GTP => BH4 (module M00842, complete in this genome):
1) GTP <=> Formamidopyrimidine nucleoside triphosphate. GTP + H2O <=> Formamidopyrimidine nucleoside triphosphate (R00428, EC 3.5.4.16). Catalysed by GTP cyclohydrolase IA: GCH1 (104163060).
2) Formamidopyrimidine nucleoside triphosphate <=> 2,5-Diaminopyrimidine nucleoside triphosphate. Formamidopyrimidine nucleoside triphosphate + H2O <=> 2,5-Diaminopyrimidine nucleoside triphosphate + Formate (R05046, EC 3.5.4.16). Catalysed by GTP cyclohydrolase IA: GCH1.
3) 2,5-Diaminopyrimidine nucleoside triphosphate <=> 2,5-Diamino-6-(5'-triphosphoryl-3',4'-trihydroxy-2'-oxopentyl)-amino-4-oxopyrimidine (R05048, EC 3.5.4.16). Catalysed by GTP cyclohydrolase IA: GCH1.
4) 2,5-Diamino-6-(5'-triphosphoryl-3',4'-trihydroxy-2'-oxopentyl)-amino-4-oxopyrimidine <=> 7,8-Dihydroneopterin 3'-triphosphate. 7,8-Dihydroneopterin 3'-triphosphate + H2O <=> 2,5-Diamino-6-(5'-triphosphoryl-3',4'-trihydroxy-2'-oxopentyl)-amino-4-oxopyrimidine (R04639, EC 3.5.4.16). Catalysed by GTP cyclohydrolase IA: GCH1.
5) 7,8-Dihydroneopterin 3'-triphosphate <=> 6-Pyruvoyltetrahydropterin. 7,8-Dihydroneopterin 3'-triphosphate <=> 6-Pyruvoyltetrahydropterin + Triphosphate (R04286, EC 4.2.3.12). Catalysed by 6-pyruvoyltetrahydropterin/6-carboxytetrahydropterin synthase: PTS (104161959).
6) 6-Pyruvoyltetrahydropterin <=> Tetrahydrobiopterin. Tetrahydrobiopterin + 2 NADP+ <=> 6-Pyruvoyltetrahydropterin + 2 NADPH + 2 H+ (R08208, EC 1.1.1.153). Catalysed by sepiapterin reductase: SPR (104162991).

Pyrimidine deoxyribonucleotide biosynthesis, UDP => dTTP (module M00938, complete in this genome):
1) UDP <=> dUDP. Reaction R02018 (RRM1, 104159703, 104169054), as in step 7 of module M00053.
2) dUDP <=> dUTP. Reaction R02331 (104154874, NME3, 104165285, NME7, AK9), as in step 8 of module M00053.
3) dUTP <=> dUMP. dUTP + H2O <=> dUMP + Diphosphate (R02100, EC 3.6.1.23). Catalysed by dUTP diphosphatase: DUT (104157001).
4) dUMP <=> dTMP. dUMP + 5,10-Methylenetetrahydrofolate <=> Dihydrofolate + dTMP (R02101, EC 2.1.1.45). Catalysed by thymidylate synthase: TYMS (104155302).
5) dTMP <=> dTDP. ATP + dTMP <=> ADP + dTDP (R02094, EC 2.7.4.9). Catalysed by dTMP kinase: DTYMK (104158138).
6) dTDP <=> dTTP. ATP + dTDP <=> ADP + dTTP (R02093, EC 2.7.4.6). Catalysed by nucleoside-diphosphate kinase: 104154874, NME3, 104165285, NME7; adenylate/nucleoside-diphosphate kinase: AK9.

C19-Steroid hormone biosynthesis, pregnenolone => testosterone => dihydrotestosterone (module M00976, complete in this genome):
1) Pregnenolone <=> 17alpha-Hydroxypregnenolone. Reaction R03783 (104161242), as in step 1 of module M00110.
2) 17alpha-Hydroxypregnenolone <=> Dehydroepiandrosterone. Reaction R08517 (104161242), as in step 2 of module M00110.
3) Dehydroepiandrosterone <=> Androstenedione. Reaction R01837 (104162430), as in step 3 of module M00110.
4) Androstenedione <=> Testosterone. Testosterone + NAD+ <=> Androstenedione + NADH + H+ (R01836, EC 1.1.1.239). Catalysed by 17beta-estradiol 17-dehydrogenase / 3alpha(17beta)-hydroxysteroid dehydrogenase (NAD+): HSD17B2 (104164321). Alternatively: Testosterone + NADP+ <=> Androstenedione + NADPH + H+ (R01838, EC 1.1.1.64). Catalysed by testosterone 17beta-dehydrogenase (NADP+): HSD17B3 (104166547).
5) Testosterone <=> Dihydrotestosterone. Dihydrotestosterone + NADP+ <=> Testosterone + NADPH + H+ (R02497, EC 1.3.1.22). Catalysed by 3-oxo-5-alpha-steroid 4-dehydrogenase 1: SRD5A1 (104154808); 3-oxo-5-alpha-steroid 4-dehydrogenase 3 / polyprenol reductase: SRD5A3 (104154944).

Guanine ribonucleotide biosynthesis, IMP => GDP,GTP (module M00050, complete in this genome):
1) IMP <=> Xanthosine 5'-phosphate. IMP + NAD+ + H2O <=> Xanthosine 5'-phosphate + NADH + H+ (R01130, EC 1.1.1.205). Catalysed by IMP dehydrogenase: IMPDH2 (104155804).
2) Xanthosine 5'-phosphate <=> GMP. ATP + Xanthosine 5'-phosphate + Ammonia <=> AMP + Diphosphate + GMP (R01230, EC 6.3.5.2). Catalysed by GMP synthase (glutamine-hydrolysing): GMPS (104160878). Alternatively: ATP + Xanthosine 5'-phosphate + L-Glutamine + H2O <=> AMP + Diphosphate + GMP + L-Glutamate (R01231, EC 6.3.5.2). Catalysed by GMP synthase (glutamine-hydrolysing): GMPS.
3) GMP <=> GDP. ATP + GMP <=> ADP + GDP (R00332, EC 2.7.4.8). Catalysed by guanylate kinase: GUK1 (104160624).
4) GDP <=> GTP. ATP + GDP <=> ADP + GTP (R00330, EC 2.7.4.6). Catalysed by nucleoside-diphosphate kinase: 104154874, NME3, 104165285, NME7; adenylate/nucleoside-diphosphate kinase: AK9.

Pyrimidine ribonucleotide biosynthesis, UMP => UDP/UTP,CDP/CTP (module M00052, complete in this genome):
1) UMP <=> UDP. ATP + UMP <=> ADP + UDP (R00158, EC 2.7.4.14). Catalysed by UMP-CMP kinase: CMPK1 (104164095); UMP-CMP kinase 2, mitochondrial: CMPK2 (104168807).
2) UDP <=> UTP. ATP + UDP <=> ADP + UTP (R00156, EC 2.7.4.6). Catalysed by nucleoside-diphosphate kinase: 104154874, NME3, 104165285, NME7; adenylate/nucleoside-diphosphate kinase: AK9.
3) UTP <=> CTP. ATP + UTP + Ammonia <=> ADP + Orthophosphate + CTP (R00571, EC 6.3.4.2). Catalysed by CTP synthase: CTPS1 (104157745), CTPS2 (104163406). Alternatively: ATP + UTP + L-Glutamine + H2O <=> ADP + Orthophosphate + CTP + L-Glutamate (R00573, EC 6.3.4.2). Catalysed by CTP synthase: CTPS1, CTPS2.
4) CTP <=> CDP. ATP + CDP <=> ADP + CTP (R00570, EC 2.7.4.6). Catalysed by nucleoside-diphosphate kinase: 104154874, NME3, 104165285, NME7; adenylate/nucleoside-diphosphate kinase: AK9.

C1-unit interconversion, eukaryotes (module M00141, complete in this genome):
1) Tetrahydrofolate <=> 5,10-Methylenetetrahydrofolate. 5,10-Methylenetetrahydrofolate + Glycine + H2O <=> Tetrahydrofolate + L-Serine (R00945, EC 2.1.2.1). Catalysed by glycine hydroxymethyltransferase: SHMT1 (104157492).
2) 5,10-Methylenetetrahydrofolate <=> 5,10-Methenyltetrahydrofolate. 5,10-Methylenetetrahydrofolate + NADP+ <=> 5,10-Methenyltetrahydrofolate + NADPH (R01220, EC 1.5.1.5). Catalysed by methylenetetrahydrofolate dehydrogenase (NADP+) / methenyltetrahydrofolate cyclohydrolase / formyltetrahydrofolate synthetase: MTHFD1 (104168707). Alternatively: 5,10-Methylenetetrahydrofolate + NAD+ <=> 5,10-Methenyltetrahydrofolate + NADH (R01218, EC 1.5.1.15). Catalysed by methylenetetrahydrofolate dehydrogenase(NAD+) / 5,10-methenyltetrahydrofolate cyclohydrolase: MTHFD2 (104158124), MTHFD2L (104165985).
3) 5,10-Methenyltetrahydrofolate <=> 10-Formyltetrahydrofolate. 5,10-Methenyltetrahydrofolate + H2O <=> 10-Formyltetrahydrofolate + H+ (R01655, EC 3.5.4.9). Catalysed by methylenetetrahydrofolate dehydrogenase (NADP+) / methenyltetrahydrofolate cyclohydrolase / formyltetrahydrofolate synthetase: MTHFD1; methylenetetrahydrofolate dehydrogenase(NAD+) / 5,10-methenyltetrahydrofolate cyclohydrolase: MTHFD2, MTHFD2L.
4) 10-Formyltetrahydrofolate <=> Tetrahydrofolate. Tetrahydrofolate + Formate + ATP <=> ADP + Orthophosphate + 10-Formyltetrahydrofolate (R00943, EC 6.3.4.3). Catalysed by methylenetetrahydrofolate dehydrogenase (NADP+) / methenyltetrahydrofolate cyclohydrolase / formyltetrahydrofolate synthetase: MTHFD1.

Sphingosine biosynthesis (module M00099, complete in this genome):
1) Palmitoyl-CoA <=> 3-Dehydrosphinganine. Palmitoyl-CoA + L-Serine <=> 3-Dehydrosphinganine + CoA + CO2 (R01281, EC 2.3.1.50). Catalysed by serine palmitoyltransferase: SPTLC2 (104166928), SPTLC3 (104169004).
2) 3-Dehydrosphinganine <=> Sphinganine. Sphinganine + NADP+ <=> 3-Dehydrosphinganine + NADPH + H+ (R02978, EC 1.1.1.102). Catalysed by 3-dehydrosphinganine reductase: KDSR (104159395).
3) Sphinganine <=> Dihydroceramide. Acyl-CoA + Sphinganine <=> CoA + Dihydroceramide (R06517, EC 2.3.1.291, 2.3.1.297, 2.3.1.298, 2.3.1.299). Catalysed by sphingoid base N-stearoyltransferase: CERS1 (104157429); sphingoid base N-palmitoyltransferase: 104161428, CERS5 (104162691); very-long-chain ceramide synthase: 104159440; very-long-chain ceramide synthase / ultra-long-chain ceramide synthase: CERS3 (104163289).
4) Dihydroceramide <=> N-Acylsphingosine. Dihydroceramide + 2 Ferrocytochrome b5 + Oxygen + 2 H+ <=> N-Acylsphingosine + 2 Ferricytochrome b5 + 2 H2O (R06519, EC 1.14.19.17). Catalysed by sphingolipid 4-desaturase/C4-monooxygenase: DEGS2 (104164939), DEGS1 (104168857).
5) N-Acylsphingosine <=> Sphingosine. N-Acylsphingosine + H2O <=> Fatty acid + Sphingosine (R01494, EC 3.5.1.23). Catalysed by alkaline ceramidase: ACER1 (104163941), ACER2 (104167146); acid ceramidase: ASAH1 (104167847); neutral ceramidase: ASAH2 (104160044).

Keratan sulfate degradation (module M00079, complete in this genome):
1) Keratan sulfate <=> (Gal)2 (GlcNAc)2 (S)3. Reaction R07805. No gene is listed for this step.
2) (Gal)2 (GlcNAc)2 (S)3 <=> (Gal)2 (GlcNAc)2 (S)2. G01945 + H2O <=> G01977 + Sulfate (R07806, EC 3.1.6.4). Catalysed by N-acetylgalactosamine-6-sulfatase: GALNS (104163967).
3) (Gal)2 (GlcNAc)2 (S)2 <=> (Gal)1 (GlcNAc)2 (S)2. G01977 + H2O <=> G13073 + D-Galactose (R07807, EC 3.2.1.23). Catalysed by beta-galactosidase: GLB1 (104165429).
4) (Gal)1 (GlcNAc)2 (S)2 <=> (Gal)1 (GlcNAc)2 (S)1. G13073 + H2O <=> G13074 + Sulfate (R07808, EC 3.1.6.14). Catalysed by N-acetylglucosamine-6-sulfatase: GNS (104169270).
5) (Gal)1 (GlcNAc)2 (S)1 <=> (Gal)1 (GlcNAc)1 (S)1. G13074 + H2O <=> G01391 + N-Acetyl-D-glucosamine (R07809, EC 3.2.1.52). Catalysed by hexosaminidase: HEXB (104163943), HEXA (104167081).
- Alternative to steps 4-5: (Gal)1 (GlcNAc)2 (S)2 <=> (Gal)1 (GlcNAc)1 (S)1. G13073 + H2O <=> G01391 + N-Acetyl-D-glucosamine 6-sulfate (R07810, EC 3.2.1.52). Catalysed by hexosaminidase: HEXB, HEXA.

Molybdenum cofactor biosynthesis, GTP => molybdenum cofactor (module M00880, complete in this genome):
1) GTP <=> (8S)-3',8-Cyclo-7,8-dihydroguanosine 5'-triphosphate. GTP + S-Adenosyl-L-methionine + Reduced acceptor <=> (8S)-3',8-Cyclo-7,8-dihydroguanosine 5'-triphosphate + 5'-Deoxyadenosine + L-Methionine + Acceptor (R09394, EC 4.1.99.22). Catalysed by GTP 3',8-cyclase / cyclic pyranopterin monophosphate synthase: MOCS1 (104162054).
2) (8S)-3',8-Cyclo-7,8-dihydroguanosine 5'-triphosphate <=> Precursor Z. (8S)-3',8-Cyclo-7,8-dihydroguanosine 5'-triphosphate + H2O <=> Precursor Z + Diphosphate (R11372, EC 4.6.1.17). Catalysed by GTP 3',8-cyclase / cyclic pyranopterin monophosphate synthase: MOCS1.
3) Precursor Z <=> Molybdopterin. Precursor Z + 2 Thiocarboxy-[sulfur-carrier protein] <=> Molybdopterin + 2 Sulfur-carrier protein (R09395, EC 2.8.1.12). Catalysed by molybdopterin synthase catalytic subunit: 104156793.
4) Molybdopterin <=> Adenylated molybdopterin. ATP + Molybdopterin <=> Diphosphate + Adenylated molybdopterin (R09726, EC 2.7.7.75). Catalysed by gephyrin: GPHN (104165132).
5) Adenylated molybdopterin <=> Molybdoenzyme molybdenum cofactor. Adenylated molybdopterin + Molybdate <=> Molybdoenzyme molybdenum cofactor + AMP + H2O (R09735, EC 2.10.1.1). Catalysed by gephyrin: GPHN.

Guanine ribonucleotide degradation, GMP => Urate (module M00959, complete in this genome):
1) GMP <=> Guanosine. GMP + H2O <=> Guanosine + Orthophosphate (R01227, EC 3.1.3.5). Catalysed by 5'-nucleotidase: NT5C, NT5C2, NT5C1A, 104156640, 104158550, 104165272; 5'-nucleotidase: NT5E.
2) Guanosine <=> Guanine. Guanosine + Orthophosphate <=> Guanine + alpha-D-Ribose 1-phosphate (R02147, EC 2.4.2.1). Catalysed by purine-nucleoside phosphorylase: PNP; purine-nucleoside/S-methyl-5'-thioadenosine phosphorylase / adenosine deaminase: LACC1.
3) Guanine <=> Xanthine. Guanine + H2O <=> Xanthine + Ammonia (R01676, EC 3.5.4.3). Catalysed by guanine deaminase: GDA (104158628).
4) Xanthine <=> Urate. Reaction R02103 (XDH), as in step 7 of module M00958. Alternatively: Reaction R02107 (XDH), as in step 7 of module M00958.

CMP-Neu5Ac/Neu5Gc biosynthesis, animals, UDP-GlcNAc => CMP-Neu5Ac => CMP-Neu5Gc (module M00955, complete in this genome):
1) UDP-N-acetyl-alpha-D-glucosamine <=> N-Acetyl-D-mannosamine. UDP-N-acetyl-alpha-D-glucosamine + H2O <=> N-Acetyl-D-mannosamine + UDP (R00414, EC 3.2.1.183). Catalysed by bifunctional UDP-N-acetylglucosamine 2-epimerase / N-acetylmannosamine kinase: GNE (104158365).
2) N-Acetyl-D-mannosamine <=> N-Acetyl-D-mannosamine 6-phosphate. ATP + N-Acetyl-D-mannosamine <=> ADP + N-Acetyl-D-mannosamine 6-phosphate (R02705, EC 2.7.1.60). Catalysed by bifunctional UDP-N-acetylglucosamine 2-epimerase / N-acetylmannosamine kinase: GNE.
3) N-Acetyl-D-mannosamine 6-phosphate <=> N-Acetylneuraminate 9-phosphate. N-Acetylneuraminate 9-phosphate + Orthophosphate <=> N-Acetyl-D-mannosamine 6-phosphate + Phosphoenolpyruvate + H2O (R04435, EC 2.5.1.56, 2.5.1.57). Catalysed by sialic acid synthase: NANS (104155775).
4) N-Acetylneuraminate 9-phosphate <=> N-Acetylneuraminate. N-Acetylneuraminate 9-phosphate + H2O <=> N-Acetylneuraminate + Orthophosphate (R01805, EC 3.1.3.29). Catalysed by N-acylneuraminate-9-phosphatase: NANP (104162041).
5) N-Acetylneuraminate <=> CMP-N-acetylneuraminate. CTP + N-Acetylneuraminate <=> Diphosphate + CMP-N-acetylneuraminate (R01117, EC 2.7.7.43). Catalysed by N-acylneuraminate/3-deoxy-D-glycero-D-galacto-nononate cytidylyltransferase: CMAS (104165180).
6) CMP-N-acetylneuraminate <=> CMP-N-glycoloylneuraminate. Reaction R01115. No gene is listed for this step.

Thyroid hormone biosynthesis, tyrosine => triiodothyronine/thyroxine (module M00043, complete in this genome):
1) L-Tyrosine <=> 3-Iodo-L-tyrosine. Hydroiodic acid + 3-Iodo-L-tyrosine <=> Iodine + L-Tyrosine (R03539, EC 1.11.1.8). Catalysed by thyroid peroxidase: TPO (104164426).
2) 3-Iodo-L-tyrosine <=> 3,5-Diiodo-L-tyrosine. Hydroiodic acid + 3,5-Diiodo-L-tyrosine <=> 3-Iodo-L-tyrosine + Iodine (R03973, EC 1.11.1.8). Catalysed by thyroid peroxidase: TPO.
3) 3,5-Diiodo-L-tyrosine <=> Triiodothyronine. 3-Iodo-L-tyrosine + 3,5-Diiodo-L-tyrosine + Hydrogen peroxide <=> Triiodothyronine + Dehydroalanine + 2 H2O (R03953, EC 1.11.1.8). Catalysed by thyroid peroxidase: TPO.
4) From the product of step 2: 3,5-Diiodo-L-tyrosine <=> Thyroxine. 2 3,5-Diiodo-L-tyrosine + Hydrogen peroxide <=> Thyroxine + Dehydroalanine + 2 H2O (R03208, EC 1.11.1.8). Catalysed by thyroid peroxidase: TPO.

Methionine degradation (module M00035, complete in this genome):
1) L-Methionine <=> S-Adenosyl-L-methionine. Orthophosphate + Diphosphate + S-Adenosyl-L-methionine <=> ATP + L-Methionine + H2O (R00177, EC 2.5.1.6). Catalysed by S-adenosylmethionine synthetase: 104155544, MAT2B (104166255), 104169287.
2) S-Adenosyl-L-methionine <=> S-Adenosyl-L-homocysteine. S-Adenosyl-L-methionine + DNA cytosine <=> S-Adenosyl-L-homocysteine + 5-Methylcytosine in DNA (R04858, EC 2.1.1.37). Catalysed by DNA (cytosine-5)-methyltransferase 1: 104167383.
3) S-Adenosyl-L-homocysteine <=> L-Homocysteine. S-Adenosyl-L-homocysteine + H2O <=> Adenosine + L-Homocysteine (R00192, EC 3.13.2.1). Catalysed by adenosylhomocysteinase: 104162205, AHCY (104164490), 104167905.
4) L-Serine + L-Homocysteine <=> L-Cystathionine. L-Serine + L-Homocysteine <=> L-Cystathionine + H2O (R01290, EC 4.2.1.22). Catalysed by cystathionine beta-synthase: 104166161, 104166162.

Inositol phosphate metabolism, PI=> PIP2 => Ins(1,4,5)P3 => Ins(1,3,4,5)P4 (module M00130, complete in this genome):
1) 1-Phosphatidyl-D-myo-inositol <=> 1-Phosphatidyl-1D-myo-inositol 4-phosphate. ATP + 1-Phosphatidyl-D-myo-inositol <=> ADP + 1-Phosphatidyl-1D-myo-inositol 4-phosphate (R03361, EC 2.7.1.67). Catalysed by phosphatidylinositol 4-kinase A: PI4KA (104165187); phosphatidylinositol 4-kinase type 2: PI4K2B (104155826), PI4K2A (104164650); phosphatidylinositol 4-kinase B: 104169171.
2) 1-Phosphatidyl-1D-myo-inositol 4-phosphate <=> 1-Phosphatidyl-D-myo-inositol 4,5-bisphosphate. ATP + 1-Phosphatidyl-1D-myo-inositol 4-phosphate <=> ADP + 1-Phosphatidyl-D-myo-inositol 4,5-bisphosphate (R03469, EC 2.7.1.68). Catalysed by 1-phosphatidylinositol-4-phosphate 5-kinase: PIP5K1A (104162645), PIP5K1B (104164520), PIP5K1C (104167074).
3) 1-Phosphatidyl-D-myo-inositol 4,5-bisphosphate <=> D-myo-Inositol 1,4,5-trisphosphate. 1-Phosphatidyl-D-myo-inositol 4,5-bisphosphate + H2O <=> D-myo-Inositol 1,4,5-trisphosphate + 1,2-Diacyl-sn-glycerol (R03435, EC 3.1.4.11). Catalysed by phosphatidylinositol phospholipase C, gamma-1: PLCG1 (104161711), 104168845; phosphatidylinositol phospholipase C, delta: PLCD1 (104167856), PLCD4 (104168068), PLCD3 (104169398); phosphatidylinositol phospholipase C, beta: PLCB4 (104161116), PLCB1 (104165334), PLCB2 (104169665); phosphatidylinositol phospholipase C, gamma-2: PLCG2 (104164322); phosphatidylinositol phospholipase C, epsilon: PLCE1 (104160359); phosphatidylinositol phospholipase C, zeta: PLCZ1 (104167530); phosphatidylinositol phospholipase C, eta: PLCH1 (104159349), PLCH2 (104161211).
4) D-myo-Inositol 1,4,5-trisphosphate <=> 1D-myo-Inositol 1,3,4,5-tetrakisphosphate. ATP + D-myo-Inositol 1,4,5-trisphosphate <=> ADP + 1D-myo-Inositol 1,3,4,5-tetrakisphosphate (R03433, EC 2.7.1.127). Catalysed by 1D-myo-inositol-triphosphate 3-kinase: ITPKA (104162457), 104166904.

Melatonin biosynthesis, animals, tryptophan => serotonin => melatonin (module M00037, complete in this genome):
1) L-Tryptophan <=> 5-Hydroxy-L-tryptophan. Tetrahydrobiopterin + L-Tryptophan + Oxygen <=> 5-Hydroxy-L-tryptophan + Dihydrobiopterin + H2O (R01814, EC 1.14.16.4). Catalysed by tryptophan 5-monooxygenase: TPH2 (104158110), TPH1 (104161755).
2) 5-Hydroxy-L-tryptophan <=> Serotonin. 5-Hydroxy-L-tryptophan <=> Serotonin + CO2 (R02701, EC 4.1.1.28). Catalysed by aromatic-L-amino-acid/L-tryptophan decarboxylase: DDC (104163260).
3) Serotonin <=> N-Acetylserotonin. Acetyl-CoA + Serotonin <=> CoA + N-Acetylserotonin (R02911, EC 2.3.1.87). Catalysed by arylalkylamine N-acetyltransferase: AANAT (104160913).
4) N-Acetylserotonin <=> Melatonin. S-Adenosyl-L-methionine + N-Acetylserotonin <=> S-Adenosyl-L-homocysteine + Melatonin (R03130, EC 2.1.1.4). Catalysed by acetylserotonin O-methyltransferase: ASMT (104154486).

Histidine degradation, histidine => N-formiminoglutamate => glutamate (module M00045, complete in this genome):
1) L-Histidine <=> Urocanate. L-Histidine <=> Urocanate + Ammonia (R01168, EC 4.3.1.3). Catalysed by histidine ammonia-lyase: HAL (104163732).
2) Urocanate <=> 4-Imidazolone-5-propanoate. 4-Imidazolone-5-propanoate <=> Urocanate + H2O (R02914, EC 4.2.1.49). Catalysed by urocanate hydratase: UROC1 (104160950).
3) 4-Imidazolone-5-propanoate <=> N-Formimino-L-glutamate. 4-Imidazolone-5-propanoate + H2O <=> N-Formimino-L-glutamate (R02288, EC 3.5.2.7). Catalysed by imidazolonepropionase: AMDHD1 (104166431).
4) N-Formimino-L-glutamate <=> N-Formyl-L-glutamate. Reaction R02286. No gene is listed for this step.
5) N-Formyl-L-glutamate <=> L-Glutamate. Reaction R00525. No gene is listed for this step.
- Alternative to steps 4-5: N-Formimino-L-glutamate <=> L-Glutamate. 5-Formiminotetrahydrofolate + L-Glutamate <=> Tetrahydrofolate + N-Formimino-L-glutamate (R02287, EC 2.1.2.5). Catalysed by glutamate formiminotransferase / formiminotetrahydrofolate cyclodeaminase: FTCD (104162915).

Galactose degradation, Leloir pathway, galactose => alpha-D-glucose-1P (module M00632, complete in this genome):
1) D-Galactose <=> alpha-D-Galactose (R10619, EC 5.1.3.3). Catalysed by aldose 1-epimerase: GALM (104166148).
2) alpha-D-Galactose <=> alpha-D-Galactose 1-phosphate. ATP + alpha-D-Galactose <=> ADP + alpha-D-Galactose 1-phosphate (R01092, EC 2.7.1.6). Catalysed by galactokinase: GALK1 (104168367).
